MGYG000316505.gff (ParkinsonLab/ChickenGIT_modeling): aromatic biogenic amine degradation (bacteria)
Organism: an organism or community that the file does not name
24 reactions and 3 genes.

reaction | equation | compartment | EC | gene rule | PMID
rxn00196_c0: 2,5-dioxopentanoate:NADP+ 5-oxidoreductase | H2O + NADP + 2,5-Dioxopentanoate <=> 2 H+ + NADPH + 2-Oxoglutarate | cytosol | 1.2.1.3, 1.1.1.70 | MGYG000316505_12_25449_26753 or MGYG000316505_7_53212_51797 | -
rxn00506_c0: Acetaldehyde:NAD+ oxidoreductase | H2O + NAD + Acetaldehyde => 2 H+ + NADH + Acetate | cytosol | 1.2.1.3, 1.1.1.70 | MGYG000316505_12_25449_26753 or MGYG000316505_7_53212_51797 | -
rxn00653_c0: 3-aminopropanal:NAD+ oxidoreductase | 2 H+ + NADH + beta-Alanine <=> H2O + NAD + 3-Aminopropanal | cytosol | 1.2.1.3, 1.1.1.70 | MGYG000316505_12_25449_26753 or MGYG000316505_7_53212_51797 | -
rxn01286_c0: D-Glyceraldehyde:NAD+ oxidoreductase | H2O + NAD + D-Glyceraldehyde => 2 H+ + NADH + Glycerate | cytosol | 1.2.1.3, 1.1.1.70 | MGYG000316505_12_25449_26753 or MGYG000316505_7_53212_51797 | -
rxn01459_c0: 4-Aminobutyraldehyde:NAD+ oxidoreductase | H2O + NADP + 4-Aminobutanal => 2 H+ + NADPH + GABA | cytosol | 1.2.1.3, 1.1.1.70 | MGYG000316505_12_25449_26753 or MGYG000316505_7_53212_51797 | -
rxn01851_c0: 4-aminobutanal:NAD+ 1-oxidoreductase | H2O + NAD + 4-Aminobutanal => 2 H+ + NADH + GABA | cytosol | 1.2.1.3, 1.1.1.70 | MGYG000316505_12_25449_26753 or MGYG000316505_7_53212_51797 | -
rxn01937_c0: Indole-3-acetaldehyde:NAD+ oxidoreductase | H2O + NAD + Indoleacetaldehyde <=> 2 H+ + NADH + Indoleacetate | cytosol | 1.2.1.3, 1.1.1.70 | MGYG000316505_12_25449_26753 or MGYG000316505_7_53212_51797 | -
rxn01943_c0: 4-Hydroxyphenylacetaldehyde:NAD+ oxidoreductase | H2O + NAD + 4-Hydroxyphenylacetaldehyde <=> 2 H+ + NADH + 4-Hydroxyphenylacetate | cytosol | 1.2.1.5 | MGYG000316505_7_53260_51785 | -
rxn02106_c0: 2-Propyn-1-al:NAD+ oxidoreductase | H2O + NAD + 2-Propyn-1-al <=> 2 H+ + NADH + Propynoate | cytosol | 1.2.1.3, 1.1.1.70 | MGYG000316505_12_25449_26753 or MGYG000316505_7_53212_51797 | -
rxn02122_c0: D-Glucuronolactone:NAD+ oxidoreductase | 2 H2O + NAD + Glucurone => 3 H+ + NADH + D-Glucarate | cytosol | 1.2.1.3, 1.1.1.70 | MGYG000316505_12_25449_26753 or MGYG000316505_7_53212_51797 | -
rxn02350_c0: 4-Trimethylammoniobutanal:NAD+ 1-oxidoreductase | H2O + NAD + 4-Trimethylammoniobutanal <=> 2 H+ + NADH + gamma-butyrobetaine | cytosol | 1.2.1.3, 1.1.1.70 | MGYG000316505_12_25449_26753 or MGYG000316505_7_53212_51797 | -
rxn02364_c0: 3,4-Dihydroxyphenylacetaldehyde:NAD+ oxidoreductase | H2O + NAD + Protocatechuatealdehyde <=> 2 H+ + NADH + Homoprotocatechuate | cytosol | 1.2.1.3, 1.1.1.70 | MGYG000316505_12_25449_26753 or MGYG000316505_7_53212_51797 | -
rxn02729_c0: (S)-Methylmalonate semialdehyde:NAD+ oxidoreductase | H2O + NAD + 3-Oxo-2-methylpropanoate <=> 2 H+ + NADH + Methylmalonate | cytosol | 1.2.1.3, 1.1.1.70 | MGYG000316505_12_25449_26753 or MGYG000316505_7_53212_51797 | -
rxn02853_c0: Imidazole acetaldehyde:NAD+ oxidoreductase | H2O + NAD + Imidazole acetaldehyde <=> 2 H+ + NADH + 4-Imidazoleacetate | cytosol | 1.2.1.3, 1.1.1.70 | MGYG000316505_12_25449_26753 or MGYG000316505_7_53212_51797 | -
rxn03106_c0: 3alpha,7alpha-Dihydroxy-5beta-cholestan-26-al:NAD+ oxidoreductase | H2O + NAD + 3alpha,7alpha-Dihydroxy-5beta-cholestan-26-al <=> 2 H+ + NADH + 3alpha,7alpha-Dihydroxy-5beta-cholestanate | cytosol | 1.2.1.3, 1.1.1.70 | MGYG000316505_12_25449_26753 or MGYG000316505_7_53212_51797 | -
rxn03335_c0: 3,4-Dihydroxymandelaldehyde:NAD+ oxidoreductase | H2O + NAD + 3,4-Dihydroxymandelaldehyde <=> 2 H+ + NADH + Dihydroxymandelic acid | cytosol | 1.2.1.3, 1.1.1.70 | MGYG000316505_12_25449_26753 or MGYG000316505_7_53212_51797 | -
rxn03343_c0: 3-Methoxy-4-hydroxyphenylglycolaldehyde:NAD+ oxidoreductase | H2O + NAD + 3-Methoxy-4-hydroxyphenylglycolaldehyde <=> 2 H+ + NADH + Vanillylmandelic acid | cytosol | 1.2.1.3, 1.1.1.70 | MGYG000316505_12_25449_26753 or MGYG000316505_7_53212_51797 | -
rxn03354_c0: 5-Hydroxyindoleacetaldehyde:NAD+ oxidoreductase | H2O + NAD + 5-Hydroxyindoleacetaldehyde <=> 2 H+ + NADH + 5-Hydroxyindoleacetate | cytosol | 1.2.1.3, 1.1.1.70 | MGYG000316505_12_25449_26753 or MGYG000316505_7_53212_51797 | -
rxn03423_c0: N4-Acetylaminobutanal:NAD+ oxidoreductase | H2O + NAD + N4-Acetylaminobutanal <=> 2 H+ + NADH + 4-Acetamidobutanoate | cytosol | 1.2.1.3, 1.1.1.70 | MGYG000316505_12_25449_26753 or MGYG000316505_7_53212_51797 | -
rxn03598_c0: Chloroacetaldehyde:NAD+ oxidoreductase | H2O + NAD + 2-Chloroethanal <=> 2 H+ + NADH + Chloroacetic acid | cytosol | 1.2.1.3, 1.1.1.70 | MGYG000316505_12_25449_26753 or MGYG000316505_7_53212_51797 | -
rxn04234_c0: Aldehyde:NAD+ oxidoreductase | H2O + NAD + Perillaldehyde <=> 2 H+ + NADH + Perillic acid | cytosol | 1.2.1.3, 1.1.1.70 | MGYG000316505_12_25449_26753 or MGYG000316505_7_53212_51797 | -
rxn09975_c0: 1-octanal dehydrogenase (NAD+) | H2O + NAD + octanal <=> 2 H+ + NADH + octanoate | cytosol | 1.2.1.3, 1.1.1.70 | MGYG000316505_12_25449_26753 or MGYG000316505_7_53212_51797 | -
rxn19124_c0: fatty aldehyde dehydrogenase | H2O + NAD + 1-Octanal <=> 2 H+ + NADH + octanoate | cytosol | 1.2.1.3, 1.1.1.70 | MGYG000316505_12_25449_26753 or MGYG000316505_7_53212_51797 | -
rxn33160_c0: 3-Butyn-1-al:NAD+ oxidoreductase | H2O + NAD + 3-Butyn-1-al <=> 2 H+ + NADH + 3-Butynoate | cytosol | 1.2.1.3, 1.1.1.70 | MGYG000316505_12_25449_26753 or MGYG000316505_7_53212_51797 | -

Genes: MGYG000316505_12_25449_26753, MGYG000316505_7_53212_51797, MGYG000316505_7_53260_51785